L-tryptophan degradation XI (mammalian, via kynurenine) in Gemmata massiliana
Subsystem of Gemmata_massiliana (AuReMe/HoloInteract), a genome-scale metabolic model of Gemmata massiliana. It holds 4 reactions and 3 genes.

1. kynureninase
   3-hydroxy-L-kynurenine + H2O => H+ + 3-hydroxyanthranilate + L-alanine  (cytosol)
   Genes: SOIL9_RS06635

2. 3-hydroxyanthranilate 3,4-dioxygenase
   3-hydroxyanthranilate + dioxygen => 2-amino-3-carboxymuconate-6-semialdehyde  (cytosol)
   Genes: SOIL9_RS06650

3. kynureninase
   L-kynurenine + H2O => H+ + L-alanine + anthranilate  (cytosol)
   Genes: SOIL9_RS06635

4. tryptophan 2,3-dioxygenase
   L-tryptophan + dioxygen => N-Formyl-L-kynurenine  (cytosol)
   Genes: SOIL9_RS30360